# Sulfur cycle - Endozoicomonas sp. SCSIO W0465
KEGG pathway enw01320
Organism: Endozoicomonas sp. SCSIO W0465 (Prokaryotes > Bacteria > other Gammaproteobacteria > Endozoicomonas)
Derived from the reference map by orthology, which does not show that the pathway is active here.
Class: Pathway map

[Assimilatory sulfate reduction, sulfate => H2S (module M00176, partly present)]
Step 1: Sulfate => Adenylyl sulfate. ATP + Sulfate <=> Diphosphate + Adenylyl sulfate (R00529, EC 2.7.7.4). Catalysed by bifunctional enzyme CysN/CysC: cysN (MJO57_08430); sulfate adenylyltransferase subunit 2: cysD (MJO57_08435).
Step 2: Adenylyl sulfate => 3'-Phosphoadenylyl sulfate. ATP + Adenylyl sulfate <=> ADP + 3'-Phosphoadenylyl sulfate (R00509, EC 2.7.1.25). Catalysed by bifunctional enzyme CysN/CysC: cysN.
Step 3: 3'-Phosphoadenylyl sulfate => Sulfite. Thioredoxin + 3'-Phosphoadenylyl sulfate <=> Thioredoxin disulfide + Sulfite + Adenosine 3',5'-bisphosphate (R02021, EC 1.8.4.8). Catalysed by phosphoadenosine phosphosulfate reductase: MJO57_19115.
Step 4: Sulfite => Hydrogen sulfide. Hydrogen sulfide + 3 NADP+ + 3 H2O <=> Sulfite + 3 NADPH + 3 H+ (R00858, EC 1.8.1.2). Catalysed by sulfite reductase (NADPH) hemoprotein beta-component: MJO57_15715.

[Further reactions]
Hydrogen sulfide => L-Cysteine. O-Acetyl-L-serine + Hydrogen sulfide <=> L-Cysteine + Acetate (R00897, EC 2.5.1.47). Catalysed by cysteine synthase: cysK (MJO57_15850).

[Modules complete in this genome]
Cysteine biosynthesis, serine => cysteine (M00021)
